AGORA 1.03 Streptococcus constellatus subsp. pharyngis SK1060: Butanoate metabolism
Organism: Streptococcus constellatus subsp. pharyngis SK1060
5 reactions and 9 genes.

- (S)-2-Acetolactate + proton → (R)-Acetoin + carbon dioxide in the cytosol. acetolactate decarboxylase (EC 4.1.1.5), encoded by g.23362.CDS.625.
- (R)-Acetoin + Coenzyme A + Nicotinamide adenine dinucleotide ⇌ acetaldehyde + Acetyl-CoA + proton + Nicotinamide adenine dinucleotide - reduced in the cytosol. acetoin dehydrogenase complex, encoded by (g.23362.CDS.78) and (g.23362.CDS.792) and (g.23362.CDS.932) and (g.23362.CDS.95).
- crotonoyl-CoA(4-) + proton + Nicotinamide adenine dinucleotide - reduced ⇌ Butanoyl-CoA + Nicotinamide adenine dinucleotide in the cytosol. acyl-CoA dehydrogenase (butanoyl-CoA) (EC 1.3.1.44, 1.3.1.9, 1.3.99.2), encoded by g.23362.CDS.543.
- acetoacetate + Butanoyl-CoA ⇌ Acetoacetyl-CoA + butyrate in the cytosol. butyrate---acetoacetate CoA-transferase, encoded by ((g.23362.CDS.842)) or ((g.23362.CDS.816)).
- Acetoacetyl-CoA + proton + Nicotinamide adenine dinucleotide phosphate - reduced ⇌ (S)-3-hydroxybutanoyl-CoA(4-) + Nicotinamide adenine dinucleotide phosphate in the cytosol. acetoacetyl-CoA reductase, encoded by ((g.23362.CDS.511)) or ((g.23362.CDS.511)).